Pathway: Microbial metabolism in diverse environments - Aciduliprofundum sp. MAR08-339
KEGG pathway acf01120
Organism: Aciduliprofundum sp. MAR08-339 (Prokaryotes > Archaea > Thermoplasmatota > Aciduliprofundum)
Projected from a reference pathway through KEGG orthologs, so not all of it need apply to this organism.
Class: Pathway map

Pentose phosphate pathway, non-oxidative phase, fructose-6P => ribose-5P (module M00007, complete in this genome)
Step 1: D-Fructose 6-phosphate + D-Glyceraldehyde 3-phosphate <=> D-Erythrose 4-phosphate + D-Xylulose 5-phosphate (R01067, EC 2.2.1.1). Catalysed by transketolase: AciM339_0353, AciM339_0354.
Step 2: D-Erythrose 4-phosphate + D-Fructose 6-phosphate <=> Sedoheptulose 7-phosphate + D-Glyceraldehyde 3-phosphate. Sedoheptulose 7-phosphate + D-Glyceraldehyde 3-phosphate <=> D-Erythrose 4-phosphate + D-Fructose 6-phosphate (R08575, EC 2.2.1.2). Catalysed by transaldolase: AciM339_0355.
Step 3: Sedoheptulose 7-phosphate + D-Glyceraldehyde 3-phosphate <=> D-Ribose 5-phosphate + D-Xylulose 5-phosphate (R01641, EC 2.2.1.1). Catalysed by transketolase: AciM339_0353, AciM339_0354.
Step 4: D-Xylulose 5-phosphate <=> D-Ribulose 5-phosphate. D-Ribulose 5-phosphate <=> D-Xylulose 5-phosphate (R01529, EC 5.1.3.1). Catalysed by ribulose-phosphate 3-epimerase: AciM339_0561.
Step 5: D-Ribulose 5-phosphate <=> D-Ribose 5-phosphate. D-Ribose 5-phosphate <=> D-Ribulose 5-phosphate (R01056, EC 5.3.1.6). Catalysed by ribose 5-phosphate isomerase A: AciM339_0497.

Pentose phosphate pathway, archaea, fructose-6P => ribose-5P (module M00580, complete in this genome)
Step 1: D-Fructose 6-phosphate <=> D-arabino-Hex-3-ulose 6-phosphate. D-arabino-Hex-3-ulose 6-phosphate <=> D-Fructose 6-phosphate (R05339, EC 5.3.1.27). Catalysed by 6-phospho-3-hexuloisomerase: AciM339_0396; 3-hexulose-6-phosphate synthase / 6-phospho-3-hexuloisomerase: AciM339_0590.
Step 2: D-arabino-Hex-3-ulose 6-phosphate <=> D-Ribulose 5-phosphate. D-Ribulose 5-phosphate + Formaldehyde <=> D-arabino-Hex-3-ulose 6-phosphate (R05338, EC 4.1.2.43). Catalysed by 3-hexulose-6-phosphate synthase / 6-phospho-3-hexuloisomerase: AciM339_0590.
Step 3: D-Ribulose 5-phosphate <=> D-Ribose 5-phosphate. Reaction R01056 (AciM339_0497), as in step 5 of module M00007.

Reductive pentose phosphate cycle (Calvin cycle) (module M00165, partly present)
Step 1: CO2 + D-Ribulose 1,5-bisphosphate <=> 3-Phospho-D-glycerate. D-Ribulose 1,5-bisphosphate + CO2 + H2O <=> 2 3-Phospho-D-glycerate (R00024, EC 4.1.1.39). Catalysed by ribulose-bisphosphate carboxylase large chain: AciM339_1392.
Step 2: 3-Phospho-D-glycerate <=> 3-Phospho-D-glyceroyl phosphate. ATP + 3-Phospho-D-glycerate <=> ADP + 3-Phospho-D-glyceroyl phosphate (R01512, EC 2.7.2.3). Catalysed by phosphoglycerate kinase: AciM339_0427.
Step 3: 3-Phospho-D-glyceroyl phosphate <=> D-Glyceraldehyde 3-phosphate. D-Glyceraldehyde 3-phosphate + Orthophosphate + NAD+ <=> 3-Phospho-D-glyceroyl phosphate + NADH + H+ (R01061, EC 1.2.1.12). Catalysed by glyceraldehyde 3-phosphate dehydrogenase (phosphorylating): AciM339_0618.
Step 4: D-Glyceraldehyde 3-phosphate <=> Glycerone phosphate (R01015, EC 5.3.1.1). Catalysed by triosephosphate isomerase (TIM): AciM339_0535.
Step 5: D-Glyceraldehyde 3-phosphate + Glycerone phosphate <=> D-Fructose 1,6-bisphosphate. D-Fructose 1,6-bisphosphate <=> Glycerone phosphate + D-Glyceraldehyde 3-phosphate (R01068, EC 4.1.2.13). Catalysed by fructose 1,6-bisphosphate aldolase/phosphatase: AciM339_0616.
Step 6: D-Fructose 1,6-bisphosphate <=> D-Fructose 6-phosphate. D-Fructose 1,6-bisphosphate + H2O <=> D-Fructose 6-phosphate + Orthophosphate (R00762, EC 3.1.3.11). Catalysed by fructose 1,6-bisphosphate aldolase/phosphatase: AciM339_0616.
Step 7: D-Fructose 6-phosphate + D-Glyceraldehyde 3-phosphate <=> D-Erythrose 4-phosphate + D-Xylulose 5-phosphate. Reaction R01067 (AciM339_0353, AciM339_0354), as in step 1 of module M00007.
Step 8: D-Erythrose 4-phosphate + Glycerone phosphate <=> Sedoheptulose 1,7-bisphosphate. Reaction R01829. No gene is listed for this step.
Step 9: From the product of step 7: D-Erythrose 4-phosphate + D-Fructose 6-phosphate <=> Sedoheptulose 7-phosphate + D-Glyceraldehyde 3-phosphate. Reaction R08575 (AciM339_0355), as in step 2 of module M00007.
Step 10: From the product of step 8: Sedoheptulose 1,7-bisphosphate <=> Sedoheptulose 7-phosphate. Reaction R01845. No gene is listed for this step.
Step 11: Sedoheptulose 7-phosphate + D-Glyceraldehyde 3-phosphate <=> D-Ribose 5-phosphate + D-Xylulose 5-phosphate. Reaction R01641 (AciM339_0353, AciM339_0354), as in step 3 of module M00007.
Step 12: D-Ribose 5-phosphate <=> D-Ribulose 5-phosphate. Reaction R01056 (AciM339_0497), as in step 5 of module M00007.
Step 13: From the product of step 11: D-Xylulose 5-phosphate <=> D-Ribulose 5-phosphate. Reaction R01529 (AciM339_0561), as in step 4 of module M00007.
Step 14: D-Ribulose 5-phosphate <=> D-Ribulose 1,5-bisphosphate. ATP + D-Ribulose 5-phosphate <=> ADP + D-Ribulose 1,5-bisphosphate (R01523, EC 2.7.1.19). Catalysed by phosphoribulokinase: AciM339_1285.

Pentose phosphate pathway (Pentose phosphate cycle) (module M00004, partly present)
Step 1: beta-D-Glucose 6-phosphate <=> D-Glucono-1,5-lactone 6-phosphate. Reaction R02736 or R10907. No gene is listed for this step.
Step 2: D-Glucono-1,5-lactone 6-phosphate <=> 6-Phospho-D-gluconate. Reaction R02035. No gene is listed for this step.
Step 3: 6-Phospho-D-gluconate <=> D-Ribulose 5-phosphate. Reaction R01528 or R10221. No gene is listed for this step.
Step 4: D-Ribulose 5-phosphate <=> D-Xylulose 5-phosphate. Reaction R01529 (AciM339_0561), as in step 4 of module M00007.
Step 5: From the product of step 3: D-Ribulose 5-phosphate <=> D-Ribose 5-phosphate. Reaction R01056 (AciM339_0497), as in step 5 of module M00007.
Step 6: D-Ribose 5-phosphate + D-Xylulose 5-phosphate <=> Sedoheptulose 7-phosphate + D-Glyceraldehyde 3-phosphate. Reaction R01641 (AciM339_0353, AciM339_0354), as in step 3 of module M00007.
Step 7: Sedoheptulose 7-phosphate + D-Glyceraldehyde 3-phosphate <=> D-Erythrose 4-phosphate + D-Fructose 6-phosphate. Reaction R08575 (AciM339_0355), as in step 2 of module M00007.
Step 8: D-Erythrose 4-phosphate + D-Xylulose 5-phosphate <=> D-Fructose 6-phosphate + D-Glyceraldehyde 3-phosphate. Reaction R01067 (AciM339_0353, AciM339_0354), as in step 1 of module M00007.
Step 9: D-Fructose 6-phosphate <=> alpha-D-Glucose 6-phosphate. alpha-D-Glucose 6-phosphate <=> D-Fructose 6-phosphate (R13199, EC 5.3.1.9). Catalysed by glucose-6-phosphate isomerase, archaeal: AciM339_0456.
Step 10: alpha-D-Glucose 6-phosphate <=> beta-D-Glucose 6-phosphate (R02739, EC 5.3.1.9). Catalysed by glucose-6-phosphate isomerase, archaeal: AciM339_0456.

Incomplete reductive citrate cycle, acetyl-CoA => oxoglutarate (module M00620, partly present)
Step 1: Acetyl-CoA <=> Pyruvate. 2 Reduced ferredoxin + Acetyl-CoA + CO2 + 2 H+ <=> 2 Oxidized ferredoxin + Pyruvate + CoA (R01196, EC 1.2.7.1, 1.2.7.11). Catalysed by pyruvate ferredoxin oxidoreductase alpha subunit: AciM339_1068; pyruvate ferredoxin oxidoreductase beta subunit: AciM339_1069; pyruvate ferredoxin oxidoreductase delta subunit: AciM339_1067; pyruvate ferredoxin oxidoreductase gamma subunit: AciM339_1066; 2-oxoglutarate/2-oxoacid ferredoxin oxidoreductase subunit alpha: AciM339_0992; 2-oxoglutarate/2-oxoacid ferredoxin oxidoreductase subunit beta: AciM339_0991; 2-oxoisovalerate/pyruvate ferredoxin oxidoreductase gamma subunit: AciM339_0766.
Step 2: Pyruvate <=> Oxaloacetate. ATP + Pyruvate + HCO3- <=> ADP + Orthophosphate + Oxaloacetate (R00344, EC 6.4.1.1). Catalysed by pyruvate carboxylase subunit B: AciM339_1336.
Step 3: Oxaloacetate <=> (S)-Malate. Reaction R00342. No gene is listed for this step.
Step 4: (S)-Malate <=> Fumarate. (S)-Malate <=> Fumarate + H2O (R01082, EC 4.2.1.2). Catalysed by fumarate hydratase subunit alpha: AciM339_1146; fumarate hydratase subunit beta: AciM339_1147.
Step 5: Fumarate <=> Succinate. Reaction R10660. No gene is listed for this step.
Step 6: Succinate <=> Succinyl-CoA. ATP + Succinate + CoA <=> ADP + Orthophosphate + Succinyl-CoA (R00405, EC 6.2.1.5). Catalysed by succinyl-CoA synthetase alpha subunit: AciM339_1145; succinyl-CoA synthetase beta subunit: AciM339_1144.
Step 7: Succinyl-CoA <=> 2-Oxoglutarate. 2 Reduced ferredoxin + Succinyl-CoA + CO2 + 2 H+ <=> 2 Oxidized ferredoxin + 2-Oxoglutarate + CoA (R01197, EC 1.2.7.11, 1.2.7.3). Catalysed by 2-oxoglutarate/2-oxoacid ferredoxin oxidoreductase subunit alpha: AciM339_0992; 2-oxoglutarate/2-oxoacid ferredoxin oxidoreductase subunit beta: AciM339_0991; 2-oxoglutarate ferredoxin oxidoreductase subunit delta: AciM339_0993; 2-oxoglutarate ferredoxin oxidoreductase subunit gamma: AciM339_0990.

Further reactions
(S)-Methylmalonyl-CoA <=> (R)-Methylmalonyl-CoA. (R)-Methylmalonyl-CoA <=> (S)-Methylmalonyl-CoA (R02765, EC 5.1.99.1). Catalysed by methylmalonyl-CoA/ethylmalonyl-CoA epimerase: AciM339_1179.
(R)-Methylmalonyl-CoA <=> Succinyl-CoA (R00833, EC 5.4.99.2). Catalysed by methylmalonyl-CoA mutase, N-terminal domain: AciM339_1180; methylmalonyl-CoA mutase, C-terminal domain: AciM339_1177.
Acetoacetyl-CoA <=> Acetyl-CoA. 2 Acetyl-CoA <=> CoA + Acetoacetyl-CoA (R00238, EC 2.3.1.9). Catalysed by acetyl-CoA C-acetyltransferase: AciM339_0717.
Pyruvate <=> Phosphoenolpyruvate. ATP + Pyruvate + Orthophosphate <=> AMP + Phosphoenolpyruvate + Diphosphate (R00206, EC 2.7.9.1). Catalysed by pyruvate, orthophosphate dikinase: AciM339_0686.
(2S)-Ethylmalonyl-CoA <=> (2R)-Ethylmalonyl-CoA (R09979, EC 5.1.99.1). Catalysed by methylmalonyl-CoA/ethylmalonyl-CoA epimerase: AciM339_1179.
Oxaloacetate + Acetyl-CoA <=> Citrate. Citrate + CoA <=> Acetyl-CoA + H2O + Oxaloacetate (R00351, EC 2.3.3.5). Catalysed by 2-methylcitrate synthase: AciM339_1038.
2-Oxoglutarate <=> L-Glutamate. L-Glutamate + NADP+ + H2O <=> 2-Oxoglutarate + Ammonia + NADPH + H+ (R00248, EC 1.4.1.4). Catalysed by glutamate dehydrogenase (NADP+): AciM339_1347.
Glycine <=> L-Serine. 5,10-Methylenetetrahydrofolate + Glycine + H2O <=> Tetrahydrofolate + L-Serine (R00945, EC 2.1.2.1). Catalysed by glycine hydroxymethyltransferase: AciM339_0400, AciM339_0989.
Hydroxypyruvate <=> D-Glycerate. D-Glycerate + NAD+ <=> Hydroxypyruvate + NADH + H+ (R01388, EC 1.1.1.26). Catalysed by glyoxylate reductase: AciM339_0056.
D-Glycerate <=> 2-Phospho-D-glycerate. D-Glycerate + ATP <=> 2-Phospho-D-glycerate + ADP (R08572, EC 2.7.1.165). Catalysed by glycerate 2-kinase: AciM339_0441.
2-Phospho-D-glycerate <=> Phosphoenolpyruvate. 2-Phospho-D-glycerate <=> Phosphoenolpyruvate + H2O (R00658, EC 4.2.1.11). Catalysed by enolase 1/2/3: AciM339_1255.
Coenzyme M 7-mercaptoheptanoylthreonine-phosphate heterodisulfide <=> Coenzyme B + Coenzyme M. Coenzyme B + Coenzyme M + 2 Oxidized ferredoxin <=> Coenzyme M 7-mercaptoheptanoylthreonine-phosphate heterodisulfide + 2 Reduced ferredoxin + 2 H+ (R11931, EC 1.8.7.3). Catalysed by heterodisulfide reductase subunit A2: AciM339_1135, AciM339_1136; heterodisulfide reductase subunit B2: AciM339_1134; heterodisulfide reductase subunit C2: AciM339_1133.
Coenzyme M 7-mercaptoheptanoylthreonine-phosphate heterodisulfide <=> Coenzyme B + Coenzyme M. Coenzyme M 7-mercaptoheptanoylthreonine-phosphate heterodisulfide + Dihydromethanophenazine <=> Coenzyme B + Coenzyme M + Methanophenazine (R04540, EC 1.8.98.1). Catalysed by heterodisulfide reductase subunit D: AciM339_1141.
Coenzyme M 7-mercaptoheptanoylthreonine-phosphate heterodisulfide <=> Coenzyme B + Coenzyme M. Coenzyme B + Coenzyme M + 2 Coenzyme F420 + 2 Reduced ferredoxin + 2 H+ <=> Coenzyme M 7-mercaptoheptanoylthreonine-phosphate heterodisulfide + 2 Reduced coenzyme F420 + 2 Oxidized ferredoxin (R11928, EC 1.8.98.4). Catalysed by heterodisulfide reductase subunit A2: AciM339_1135, AciM339_1136; heterodisulfide reductase subunit B2: AciM339_1134; heterodisulfide reductase subunit C2: AciM339_1133.
Coenzyme M 7-mercaptoheptanoylthreonine-phosphate heterodisulfide <=> Coenzyme B + Coenzyme M. Coenzyme B + Coenzyme M + 2 Reduced ferredoxin + 2 H+ <=> Coenzyme M 7-mercaptoheptanoylthreonine-phosphate heterodisulfide + 2 Oxidized ferredoxin + 2 Hydrogen (R11943, EC 1.8.98.5). Catalysed by heterodisulfide reductase subunit A2: AciM339_1135, AciM339_1136; heterodisulfide reductase subunit B2: AciM339_1134; heterodisulfide reductase subunit C2: AciM339_1133; F420-non-reducing hydrogenase iron-sulfur subunit: AciM339_1137.
Coenzyme M 7-mercaptoheptanoylthreonine-phosphate heterodisulfide <=> Coenzyme B + Coenzyme M. Coenzyme B + Coenzyme M + 2 Reduced ferredoxin + 2 CO2 + 2 H+ <=> Coenzyme M 7-mercaptoheptanoylthreonine-phosphate heterodisulfide + 2 Oxidized ferredoxin + 2 Formate (R11944, EC 1.8.98.6). Catalysed by formate dehydrogenase (coenzyme F420) beta subunit: AciM339_1138; heterodisulfide reductase subunit A2: AciM339_1135, AciM339_1136; heterodisulfide reductase subunit B2: AciM339_1134; heterodisulfide reductase subunit C2: AciM339_1133; F420-non-reducing hydrogenase iron-sulfur subunit: AciM339_1137.
Formate + Tetrahydrofolate <=> 10-Formyltetrahydrofolate. Tetrahydrofolate + Formate + ATP <=> ADP + Orthophosphate + 10-Formyltetrahydrofolate (R00943, EC 6.3.4.3). Catalysed by formate--tetrahydrofolate ligase: AciM339_0398.
10-Formyltetrahydrofolate <=> 5,10-Methenyltetrahydrofolate. 5,10-Methenyltetrahydrofolate + H2O <=> 10-Formyltetrahydrofolate + H+ (R01655, EC 3.5.4.9). Catalysed by methylenetetrahydrofolate dehydrogenase (NADP+) / methenyltetrahydrofolate cyclohydrolase: AciM339_0948.
5,10-Methenyltetrahydrofolate <=> 5,10-Methylenetetrahydrofolate. 5,10-Methylenetetrahydrofolate + NADP+ <=> 5,10-Methenyltetrahydrofolate + NADPH (R01220, EC 1.5.1.5). Catalysed by methylenetetrahydrofolate dehydrogenase (NADP+) / methenyltetrahydrofolate cyclohydrolase: AciM339_0948.
D-Glyceraldehyde <=> D-Glycerate. D-Glyceraldehyde + H2O + Oxidized ferredoxin <=> D-Glycerate + H+ + Reduced ferredoxin (R08571, EC 1.2.7.5). Catalysed by aldehyde:ferredoxin oxidoreductase: AciM339_0264, AciM339_0621, AciM339_1442, AciM339_1502.
3'-Phosphoadenylyl sulfate <=> Sulfite. Thioredoxin + 3'-Phosphoadenylyl sulfate <=> Thioredoxin disulfide + Sulfite + Adenosine 3',5'-bisphosphate (R02021, EC 1.8.4.8). Catalysed by phosphoadenosine phosphosulfate reductase: AciM339_0061, AciM339_1353, AciM339_1530.
Acetate <=> Acetyl-CoA. ATP + Acetate + CoA <=> ADP + Acetyl-CoA + Orthophosphate (R00229, EC 6.2.1.13). Catalysed by acetate---CoA ligase (ADP-forming) subunit alpha: AciM339_0744; acetate---CoA ligase (ADP-forming) subunit beta: AciM339_0745; acetate---CoA ligase (ADP-forming): AciM339_0737.
Glycolate <=> Glyoxylate. Glycolate + NAD+ <=> Glyoxylate + NADH + H+ (R00717, EC 1.1.1.26). Catalysed by glyoxylate reductase: AciM339_0056.
Pyruvate <=> Phosphoenolpyruvate. ATP + Pyruvate <=> ADP + Phosphoenolpyruvate (R00200, EC 2.7.1.40). Catalysed by pyruvate kinase: AciM339_0996.
Oxaloacetate <=> Phosphoenolpyruvate. GTP + Oxaloacetate <=> GDP + Phosphoenolpyruvate + CO2 (R00431, EC 4.1.1.32). Catalysed by phosphoenolpyruvate carboxykinase (GTP): AciM339_0120.
Oxaloacetate <=> Phosphoenolpyruvate. ITP + Oxaloacetate <=> IDP + Phosphoenolpyruvate + CO2 (R00726, EC 4.1.1.32). Catalysed by phosphoenolpyruvate carboxykinase (GTP): AciM339_0120.
L-Glutamate <=> L-Glutamyl-tRNA(Glu). tRNA(Glu) + L-Glutamate + ATP <=> L-Glutamyl-tRNA(Glu) + Diphosphate + AMP (R05578, EC 6.1.1.17). Catalysed by glutamyl-tRNA synthetase: AciM339_0958.
Isocitrate <=> 2-Oxoglutarate. Isocitrate + NAD+ <=> 2-Oxoglutarate + CO2 + NADH + H+ (R00709, EC 1.1.1.41). Catalysed by isocitrate dehydrogenase (NAD+): AciM339_1042.
3-Phospho-D-glycerate <=> 3-Phosphonooxypyruvate. 3-Phospho-D-glycerate + NAD+ <=> 3-Phosphonooxypyruvate + NADH + H+ (R01513, EC 1.1.1.95). Catalysed by D-3-phosphoglycerate dehydrogenase / 2-oxoglutarate reductase: AciM339_1535.
D-Ribose 5-phosphate <=> 5-Phospho-alpha-D-ribose 1-diphosphate. ATP + D-Ribose 5-phosphate <=> AMP + 5-Phospho-alpha-D-ribose 1-diphosphate (R01049, EC 2.7.6.1). Catalysed by ribose-phosphate pyrophosphokinase: AciM339_0842.
Glutaconyl-1-CoA <=> Crotonoyl-CoA. Glutaconyl-1-CoA <=> Crotonoyl-CoA + CO2 (R03028, EC 1.3.8.6, 7.2.4.5). Catalysed by carboxybiotin decarboxylase: AciM339_1184; glutaconyl-CoA/methylmalonyl-CoA decarboxylase subunit gamma: AciM339_1183.
Hydrogen sulfide + O-Acetyl-L-serine <=> Acetate + L-Cysteine. O-Acetyl-L-serine + Hydrogen sulfide <=> L-Cysteine + Acetate (R00897, EC 2.5.1.47). Catalysed by cysteine synthase: AciM339_1306.
L-Serine <=> 5,10-Methylenetetrahydromethanopterin. L-Serine + 5,6,7,8-Tetrahydromethanopterin <=> 5,10-Methylenetetrahydromethanopterin + Glycine + H2O (R09099, EC 2.1.2.1). Catalysed by glycine hydroxymethyltransferase: AciM339_0400, AciM339_0989.
2-Phospho-D-glycerate <=> 3-Phospho-D-glycerate (R01518, EC 5.4.2.12). Catalysed by 2,3-bisphosphoglycerate-independent phosphoglycerate mutase: AciM339_1415.
alpha-D-Glucose 6-phosphate <=> beta-D-Fructose 6-phosphate (R02740, EC 5.3.1.9). Catalysed by glucose-6-phosphate isomerase, archaeal: AciM339_0456.
4-Hydroxybenzoate <=> Phenol. 4-Hydroxybenzoate <=> Phenol + CO2 (R01238, EC 4.1.1.61). Catalysed by flavin prenyltransferase: AciM339_0360.
Formate <=> CO2. Formate + Coenzyme F420 <=> CO2 + Reduced coenzyme F420 (R10797, EC 1.17.98.3). Catalysed by formate dehydrogenase (coenzyme F420) beta subunit: AciM339_1138.
Ammonia <=> L-Glutamine. ATP + L-Glutamate + Ammonia <=> ADP + Orthophosphate + L-Glutamine (R00253, EC 6.3.1.2). Catalysed by glutamine synthetase: AciM339_1071, AciM339_1533.
Carbamoyl phosphate <=> Ammonia + CO2. ATP + Ammonia + HCO3- <=> ADP + Carbamoyl phosphate + H2O (R00150, EC 2.7.2.2). Catalysed by carbamate kinase: AciM339_0042.
Ethanol <=> Acetaldehyde. Ethanol + NAD+ <=> Acetaldehyde + NADH + H+ (R00754, EC 1.1.1.1). Catalysed by alcohol dehydrogenase, propanol-preferring: AciM339_0689.
D-Fructose 1-phosphate <=> Glycerone phosphate. D-Fructose 1-phosphate <=> Glycerone phosphate + D-Glyceraldehyde (R02568, EC 4.1.2.13). Catalysed by fructose 1,6-bisphosphate aldolase/phosphatase: AciM339_0616.
D-Glucose 1-phosphate <=> alpha-D-Glucose 6-phosphate (R00959, EC 5.4.2.2). Catalysed by phosphomannomutase / phosphoglucomutase: AciM339_0862, AciM339_1571.
Benzoyl phosphate <=> Benzoate. Benzoyl phosphate + H2O <=> Benzoate + Orthophosphate (R01421, EC 3.6.1.7). Catalysed by acylphosphatase: AciM339_1493.
O-Phospho-L-homoserine <=> L-Threonine. O-Phospho-L-homoserine + H2O <=> L-Threonine + Orthophosphate (R01466, EC 4.2.3.1). Catalysed by threonine synthase: AciM339_0401.
N-Succinyl-LL-2,6-diaminoheptanedioate <=> LL-2,6-Diaminoheptanedioate. N-Succinyl-LL-2,6-diaminoheptanedioate + H2O <=> Succinate + LL-2,6-Diaminoheptanedioate (R02734, EC 3.5.1.18). Catalysed by succinyl-diaminopimelate desuccinylase: AciM339_1065.
L-Fuculose 1-phosphate <=> (S)-Lactaldehyde + Glycerone phosphate. L-Fuculose 1-phosphate <=> Glycerone phosphate + (S)-Lactaldehyde (R02262, EC 4.1.2.17). Catalysed by L-fuculose-phosphate aldolase: AciM339_1293.
Chloroacetic acid <=> Glycolate. Chloroacetic acid + H2O <=> Glycolate + Hydrochloric acid (R05287, EC 3.8.1.2). Catalysed by 2-haloacid dehalogenase: AciM339_0329.
trans-3-Chloro-2-propene-1-ol <=> trans-3-Chloroallyl aldehyde. trans-3-Chloro-2-propene-1-ol + NAD+ <=> trans-3-Chloroallyl aldehyde + NADH + H+ (R05233, EC 1.1.1.1). Catalysed by alcohol dehydrogenase, propanol-preferring: AciM339_0689.
cis-3-Chloro-2-propene-1-ol <=> cis-3-Chloroallyl aldehyde. cis-3-Chloro-2-propene-1-ol + NAD+ <=> cis-3-Chloroallyl aldehyde + NADH + H+ (R05234, EC 1.1.1.1). Catalysed by alcohol dehydrogenase, propanol-preferring: AciM339_0689.
1-Hydroxymethylnaphthalene <=> 1-Naphthaldehyde. 1-Hydroxymethylnaphthalene + NAD+ <=> 1-Naphthaldehyde + NADH + H+ (R06917, EC 1.1.1.1). Catalysed by alcohol dehydrogenase, propanol-preferring: AciM339_0689.
(2-Naphthyl)methanol <=> 2-Naphthaldehyde. (2-Naphthyl)methanol + NAD+ <=> 2-Naphthaldehyde + NADH + H+ (R06927, EC 1.1.1.1). Catalysed by alcohol dehydrogenase, propanol-preferring: AciM339_0689.
2,4-Diamino-6-nitrotoluene <=> 2,4-Diamino-6-hydroxylaminotoluene (R08034, EC 1.2.7.1). Catalysed by pyruvate ferredoxin oxidoreductase alpha subunit: AciM339_1068; pyruvate ferredoxin oxidoreductase beta subunit: AciM339_1069; pyruvate ferredoxin oxidoreductase delta subunit: AciM339_1067; pyruvate ferredoxin oxidoreductase gamma subunit: AciM339_1066; 2-oxoisovalerate/pyruvate ferredoxin oxidoreductase gamma subunit: AciM339_0766.

Modules complete in this genome
Pentose phosphate pathway, non-oxidative phase, fructose-6P => ribose-5P (M00007)
Pentose phosphate pathway, archaea, fructose-6P => ribose-5P (M00580)

Related pathways
Glycolysis / Gluconeogenesis; Citrate cycle (TCA cycle); Pentose phosphate pathway; Fructose and mannose metabolism; Purine metabolism; Glycine, serine and threonine metabolism; Lysine biosynthesis; Tyrosine metabolism; Phenylalanine metabolism; Benzoate degradation; Inositol phosphate metabolism; Pyruvate metabolism; Chloroalkane and chloroalkene degradation; Naphthalene degradation; Aminobenzoate degradation; Glyoxylate and dicarboxylate metabolism; Methane metabolism; Carbon fixation by Calvin cycle; Other carbon fixation pathways; Vitamin B6 metabolism; Nicotinate and nicotinamide metabolism; Nitrogen metabolism; Sulfur metabolism
